KBase model GCF_000317305.3: Benzoate degradation
Organism: Mycolicibacterium neoaurum VKM Ac-1815D
4 reactions and 4 genes.
The model file names no subsystems; reactions are grouped by the subsystem or pathway that their identifiers have in BiGG, VMH, KEGG or MetaCyc, so a group may be only a fragment of its pathway.

- NADP + (S)-3-Hydroxybutyryl-CoA ⇌ NADPH + H+ + Acetoacetyl-CoA in the cytosol. (S)-3-Hydroxybutanoyl-CoA:NADP+ oxidoreductase (EC 1.1.1.157), encoded by D174_RS05195. KEGG R01976.
- NADH + O2 + H+ + Benzoate → NAD + cis-1,2-dihydroxybenzoate in the cytosol. benzoate 1,2-dioxygenase (EC 1.14.12.10), encoded by D174_RS16545 and D174_RS16180. KEGG R05621.
- H2O + 3-oxoadipate-enol-lactone → H+ + 3-Oxoadipate in the cytosol. 4-Carboxymethylbut-3-en-4-olide enol-lactonohydrolase (EC 3.1.1.24), encoded by D174_RS04535. KEGG R02991.
- NADPH + O2 + H+ + Benzoate → NADP + cis-1,2-dihydroxybenzoate in the cytosol. rxn03898 (EC 1.14.12.10), encoded by D174_RS16545 and D174_RS16180. KEGG R05622.